EMBL GEMs Rhodopseudomonas palustris BisA53: Glycine, serine and threonine metabolism
Organism: Rhodopseudomonas palustris BisA53
3 reactions and 1 gene.
The model file names no subsystems; reactions are grouped by the subsystem or pathway that their identifiers have in BiGG, VMH, KEGG or MetaCyc, so a group may be only a fragment of its pathway.

reaction | equation | compartment | EC | gene rule | PMID
BETALDHx: Betaine-aldehyde dehydrogenase | Betaine aldehyde + H2O + NAD+ -> Glycine betaine + 2 H+ + NADH | cytosol | 1.2.1.8 | - | -
GCCa: Glycine-cleavage complex | Glycine + H+ + Lipoylprotein -> CO2 + S Aminomethyldihydrolipoylprotein | cytosol | 1.4.4.2 | WP_011663030.1 | -
LPD5: Dihydrolipoamide dehydrogenase | NAD+ + Dihydrolipoyl carrier protein LarG -> H+ + NADH + Lipoyl carrier protein LarG | cytosol | - | - | -